AGORA2 Streptococcus agalactiae GB00002: Cholesterol metabolism
Organism: Streptococcus agalactiae GB00002
5 reactions and 4 genes.

1. Dimethylallyltranstransferase (DMATT), EC 2.5.1.1
   Dimethylallyl diphosphate + Isopentenyl diphosphate -> Geranyl diphosphate + Diphosphate  (cytosol)
   Genes: unknown genes and SAG0300_RS118360 and unknown gene

2. Geranyltranstransferase (GRTT), EC 2.5.1.10
   Geranyl diphosphate + Isopentenyl diphosphate -> Farnesyl diphosphate + Diphosphate  (cytosol)
   Genes: unknown genes and SAG0300_RS118360 and unknown gene) or SAG0300_RS118360

3. Farnesyltranstransferase (FRTT), EC 2.5.1.29
   Farnesyl diphosphate + Isopentenyl diphosphate -> 2-trans,6-trans,10-trans-geranylgeranyl diphosphate(3-) + Diphosphate  (cytosol)
   Genes: SAG0300_RS111580

4. Farnesyltranstransferase (Trans, Trans, Cis-Geranylgeranyl Diphosphate-Generating) (FT), EC 2.5.1.-
   Farnesyl diphosphate + Isopentenyl diphosphate -> Diphosphate + trans,trans,cis-Geranylgeranyl diphosphate  (cytosol)
   Genes: SAG0300_RS112330

5. Squalene epoxidase (nad[c]) (SQLE)
   H+ + NADH + O2 + squalene -> (S)-2,3-epoxysqualene + H2O + NAD+  (cytosol)
   Genes: WP_000974723.1

Genes: SAG0300_RS118360, SAG0300_RS111580, SAG0300_RS112330, WP_000974723.1